One subsystem of Acinetobacter_baumannii_KBase_DEMETER (hzauzqy/Exogenous-Nutrients), a genome-scale metabolic model of Acinetobacter baumannii: 14 reactions and 5 genes.

1. Cobinamide adenyltransferase, EC 2.5.1.17
   ATP + Cobinamide + proton <=> Adenosyl cobinamide + triphosphate(5-)  (cytosol)
   Genes: Acinetobacter_baumannii_ATCC_19606.fna_assembly.RAST.CDS.349

2. Adenosyl cobinamide kinase, EC 2.7.1.156
   Adenosyl cobinamide + ATP => Adenosyl cobinamide phosphate + ADP + proton  (cytosol)
   Genes: Acinetobacter_baumannii_ATCC_19606.fna_assembly.RAST.CDS.1648

3. Adenosyl cobinamide phosphate guanyltransferase, EC 2.7.7.62
   Adenosyl cobinamide phosphate + GTP + proton => Adenosine-GDP-cobinamide + Diphosphate  (cytosol)
   Genes: Acinetobacter_baumannii_ATCC_19606.fna_assembly.RAST.CDS.1648

4. Adenosylcobalamin 5-phosphate synthase, EC 2.7.8.26
   Adenosine-GDP-cobinamide + N1-(alpha-D-ribosyl)-5,6-dimethylbenzimidazole => Adenosylcobalamin + GMP + proton  (cytosol)
   Genes: Acinetobacter_baumannii_ATCC_19606.fna_assembly.RAST.CDS.1644

5. cob(I)alamin adenosyltransferase, EC 2.5.1.17
   ATP + Cob(I)alamin + proton <=> Adenosylcobalamin + triphosphate(5-)  (cytosol)
   Genes: Acinetobacter_baumannii_ATCC_19606.fna_assembly.RAST.CDS.349

6. Adenosyl cobinamide kinase (GTP)
   Adenosyl cobinamide + GTP => Adenosyl cobinamide phosphate + GDP + proton  (cytosol)
   Genes: Acinetobacter_baumannii_ATCC_19606.fna_assembly.RAST.CDS.1648

7. Oxygen Independent coproporphyrinogen-III oxidase, EC 1.3.98.3, 1.3.99.22
   2 S-Adenosyl-L-methionine + Coproporphyrinogen III => 2 Carbon dioxide + 2 5-Deoxyadenosine + 2 L-methionine + Protoporphyrinogen IX  (cytosol)

8. protoporphyrinogen oxidase (anaerobic), EC 1.3.3.4
   3 Fumarate + Protoporphyrinogen IX => Protoporphyrin + 3 Succinate  (cytosol)

9. cob(I)yrinic acid a,c-diamide adenosyltransferase, EC 2.5.1.17
   ATP + Cob(I)yrinate a,c diamide + proton => Adenosyl cobyrinate diamide + triphosphate(5-)  (cytosol)
   Genes: Acinetobacter_baumannii_ATCC_19606.fna_assembly.RAST.CDS.349

10. alpha-ribazole 5-phosphate phosphatase, EC 3.1.3.73
   N1-(5-Phospho-alpha-D-ribosyl)-5,6-dimethylbenzimidazole + Water => hydrogenphosphate + N1-(alpha-D-ribosyl)-5,6-dimethylbenzimidazole  (cytosol)
   Genes: Acinetobacter_baumannii_ATCC_19606.fna_assembly.RAST.CDS.1646

11. S adenosyl L methionine uroporphyrinogen III C methyltransferase
   S-Adenosyl-L-methionine + Uroporphyrinogen III <=> S-Adenosyl-L-homocysteine + proton + Precorrin 1  (cytosol)
   Genes: Acinetobacter_baumannii_ATCC_19606.fna_assembly.RAST.CDS.497

12. S adenosyl L methionine precorrin 1 C methyltransferase
   S-Adenosyl-L-methionine + Precorrin 1 <=> S-Adenosyl-L-homocysteine + dihydrosirohydrochlorin  (cytosol)
   Genes: Acinetobacter_baumannii_ATCC_19606.fna_assembly.RAST.CDS.497

13. sirohydrochlorin dehydrogenase (NAD), EC 1.3.1.76
   dihydrosirohydrochlorin + Nicotinamide adenine dinucleotide => proton + Nicotinamide adenine dinucleotide - reduced + sirohydrochlorin  (cytosol)
   Genes: Acinetobacter_baumannii_ATCC_19606.fna_assembly.RAST.CDS.497

14. sirohydrochlorin ferrochelatase, EC 4.99.1.4
   Fe2+ + sirohydrochlorin => 3 proton + Siroheme  (cytosol)
   Genes: Acinetobacter_baumannii_ATCC_19606.fna_assembly.RAST.CDS.497

Genes: Acinetobacter_baumannii_ATCC_19606.fna_assembly.RAST.CDS.1648, Acinetobacter_baumannii_ATCC_19606.fna_assembly.RAST.CDS.1644, Acinetobacter_baumannii_ATCC_19606.fna_assembly.RAST.CDS.349, Acinetobacter_baumannii_ATCC_19606.fna_assembly.RAST.CDS.497, Acinetobacter_baumannii_ATCC_19606.fna_assembly.RAST.CDS.1646

Subsystem: Vitamin B12 metabolism